# Phosphatidylethanolamine Biosynthesis PE(15:0/18:3(6Z,9Z,12Z)) (SMP0087544, PW088563)

Organism: Rattus norvegicus
Category: Metabolite Pathway / Metabolic
Propagated by homology from SMP0

## Reactions and transport
1. PC(15:0/18:3(6Z,9Z,12Z)) + L-Serine => Choline + PS(15:0/18:3(6Z,9Z,12Z)); catalyst: Phosphatidylserine synthase 1 (Ptdss1); EC 2.7.8.-
2. Transport: PS(15:0/18:3(6Z,9Z,12Z)) [Endoplasmic Reticulum Membrane] => PS(15:0/18:3(6Z,9Z,12Z)) [Mitochondrial Inner Membrane]
3. PS(15:0/18:3(6Z,9Z,12Z)) => Carbon dioxide + PE(15:0/18:3(6Z,9Z,12Z)); catalyst: Phosphatidylserine decarboxylase proenzyme, mitochondrial (Pisd)
4. Transport: PE(15:0/18:3(6Z,9Z,12Z)) [Endoplasmic Reticulum Membrane] => PE(15:0/18:3(6Z,9Z,12Z)) [Mitochondrial Inner Membrane]
5. Ethanolamine + Adenosine triphosphate => Adenosine diphosphate + Hydrogen Ion + O-Phosphoethanolamine; catalyst: Choline/ethanolamine kinase (Chka); EC 2.7.1.82
6. Cytidine triphosphate + O-Phosphoethanolamine => CDP-Ethanolamine + Pyrophosphate; catalyst: Ethanolamine-phosphate cytidylyltransferase (Pcyt2); EC 2.7.7.14
7. DG(15:0/18:3(6Z,9Z,12Z)/0:0) + CDP-Ethanolamine => Cytidine monophosphate + PE(15:0/18:3(6Z,9Z,12Z)); catalyst: Cholinephosphotransferase 1 (Chpt1)

## Linked pathways
Phosphatidylcholine Biosynthesis via PC(15:0/18:3(6Z,9Z,12Z))

## Proteins
Phosphatidylserine decarboxylase proenzyme, mitochondrial (Pisd, D3ZAW2); Phosphatidylserine synthase 1 (Ptdss1, Q5PQL5); Ethanolamine-phosphate cytidylyltransferase (Pcyt2, O88637); Choline kinase alpha (Chka, Q01134); Cholinephosphotransferase 1 (Chpt1, Q66H21)

## Metabolites
Adenosine diphosphate; Adenosine triphosphate; CDP-Ethanolamine; Carbon dioxide; Choline; Cytidine monophosphate; Cytidine triphosphate; DG(15:0/18:3(6Z,9Z,12Z)/0:0); Ethanolamine; Hydrogen Ion; L-Serine; O-Phosphoethanolamine; PC(15:0/18:3(6Z,9Z,12Z)); PE(15:0/18:3(6Z,9Z,12Z)); PS(15:0/18:3(6Z,9Z,12Z)); Pyrophosphate

## Summary
Phosphatidylethanolamines (PE) are a class of phospholipids that incorporate a phosphoric acid headgroup into a diacylglycerol backbone. They are the second most abundant phospholipid in eukaryotic cell membranes, and contrary to phosphatidylcholine, it is concentrated with phosphatidylserine in the cell membrane's inner leaflet. In the visualization, all enzymes that are dark green in colour are membrane-localized. The first pathway synthesizes phosphatidylethanolamine from ethanolamine via the Kennedy pathway. First, the cytosol-localized enzyme choline/ethanolamine kinase catalyzes the conversion of choline into phosphocholine. Second, choline-phosphate cytidylyltransferase, localized to the endoplasmic reticulum membrane, catalyzes the conversion of phosphocholine to CDP-choline. Last, choline/ethanolaminephosphotransferase catalyzes phosphatidylcholine biosynthesis from CDP-choline. It requires either magnesium or manganese ions as cofactors. Phosphatidylethanolamine is also synthesized from phosphatidylserine at the mitochondrial inner membrane by phosphatidylserine decarboxylase. Phosphatidylserine, itself, is synthesized using a base-exchange reaction with phosphatidylcholine. This reaction is catalyzed by phosphatidylserine synthase which is located in the endoplasmic reticulum membrane.

## References
PMID 15057822, PMID 15632090, PMID 22673903, PMID 15489334, PMID 6862014, PMID 2618245